ECOR32_model (tsuruubi/ECORMA): Fatty acid synthesis
Organism: an organism or community that the file does not name
4 reactions and 3 genes.
The model file names no subsystems; reactions are grouped by the subsystem or pathway that their identifiers have in BiGG, VMH, KEGG or MetaCyc, so a group may be only a fragment of its pathway.

1. Fatty acid biosynthesis (n-C14:1)
   Dodecanoyl-ACP (n-C12:0ACP) + 2 H+ + Malonyl-[acyl-carrier protein] + NADPH -> Acyl carrier protein + CO2 + H2O + NADP+ + Cis-tetradec-7-enoyl-[acyl-carrier protein] (n-C14:1)  (cytosol)
   Genes: ECOR32_cds_4379 or (ECOR32_cds_1768 and ECOR32_cds_4379)

2. B-ketoacyl synthetase (octadecanoate), EC 2.3.1.41
   Acetyl-CoA + 23 H+ + 8 Malonyl CoA + 16 NADPH -> 8 CO2 + 9 CoA + 7 H2O + 16 NADP+ + Octadecanoate (n-C18:0)  (cytosol)
   Genes: ECOR32_cds_1768 and ECOR32_cds_4382

3. B-ketoacyl synthetase (n-C18:1)
   Acetyl-CoA + 22 H+ + 8 Malonyl CoA + 15 NADPH -> 8 CO2 + 9 CoA + 7 H2O + 15 NADP+ + Octadecenoate (n-C18:1)  (cytosol)
   Genes: ECOR32_cds_1768 and ECOR32_cds_4382

4. B-ketoacyl synthetase (n-C16:1)
   Acetyl-CoA + 19 H+ + 7 Malonyl CoA + 13 NADPH -> 7 CO2 + 8 CoA + 6 H2O + Hexadecenoate (n-C16:1) + 13 NADP+  (cytosol)
   Genes: ECOR32_cds_1768 and ECOR32_cds_4382

Genes: ECOR32_cds_4379, ECOR32_cds_1768, ECOR32_cds_4382